A KEGG organism pathway
Organism: Myxococcus fulvus (Prokaryotes > Bacteria > Myxococcota > Myxococcus)
The steps and any description are KEGG's general ones. This genome's genes are matched to them by orthology.

[Reactions]
  2-Hydroxymuconate semialdehyde => 2-Hydroxymuconate. 2-Hydroxymuconate semialdehyde + NAD+ + H2O <=> 2-Hydroxymuconate + NADH + H+ (R02762, EC 1.2.1.85). Catalysed by aminomuconate-semialdehyde/2-hydroxymuconate-6-semialdehyde dehydrogenase: MFUL124B02_05280.
  gamma-Oxalocrotonate => 2-Hydroxy-2,4-pentadienoate. gamma-Oxalocrotonate <=> 2-Hydroxy-2,4-pentadienoate + CO2 (R02602, EC 4.1.1.77). Catalysed by 2-oxo-3-hexenedioate decarboxylase: MFUL124B02_05300.
  2-Hydroxy-5-methyl-cis,cis-muconic semialdehyde => 2-Hydroxy-5-methyl-cis,cis-muconate. 2-Hydroxy-5-methyl-cis,cis-muconic semialdehyde + NAD+ + H2O <=> 2-Hydroxy-5-methyl-cis,cis-muconate + NADH + H+ (R05353, EC 1.2.1.85). Catalysed by aminomuconate-semialdehyde/2-hydroxymuconate-6-semialdehyde dehydrogenase: MFUL124B02_05280.
  2-Oxo-5-methyl-cis-muconate => 2-Hydroxy-cis-hex-2,4-dienoate. 2-Oxo-5-methyl-cis-muconate <=> 2-Hydroxy-cis-hex-2,4-dienoate + CO2 (R05374, EC 4.1.1.77). Catalysed by 2-oxo-3-hexenedioate decarboxylase: MFUL124B02_05300.
  trans-Cinnamate => cis-3-(3-Carboxyethenyl)-3,5-cyclohexadiene-1,2-diol. trans-Cinnamate + Oxygen + NADH + H+ <=> cis-3-(3-Carboxyethenyl)-3,5-cyclohexadiene-1,2-diol + NAD+ (R06783, EC 1.14.12.19). Catalysed by 3-phenylpropionate/trans-cinnamate dioxygenase ferredoxin component: MFUL124B02_17385.
  trans-3-Hydroxycinnamate => trans-2,3-Dihydroxycinnamate. trans-3-Hydroxycinnamate + Oxygen + NADH + H+ <=> trans-2,3-Dihydroxycinnamate + H2O + NAD+ (R06787, EC 1.14.13.127). Catalysed by 3-(3-hydroxy-phenyl)propionate hydroxylase: MFUL124B02_23735, MFUL124B02_42305.
  4-Methylbenzyl alcohol => p-Tolualdehyde. 4-Methylbenzyl alcohol + NAD+ <=> p-Tolualdehyde + NADH + H+ (R05282, EC 1.1.1.90). Catalysed by aryl-alcohol dehydrogenase: MFUL124B02_13810, MFUL124B02_26295.
  2-Methylbenzyl alcohol => 2-Methylbenzaldehyde. 2-Methylbenzyl alcohol + NAD+ <=> 2-Methylbenzaldehyde + NADH + H+ (R05348, EC 1.1.1.90). Catalysed by aryl-alcohol dehydrogenase: MFUL124B02_13810, MFUL124B02_26295.
  3-Methylbenzyl alcohol => 3-Methylbenzaldehyde. 3-Methylbenzyl alcohol + NAD+ <=> 3-Methylbenzaldehyde + NADH + H+ (R05347, EC 1.1.1.90). Catalysed by aryl-alcohol dehydrogenase: MFUL124B02_13810, MFUL124B02_26295.
  2-Oxo-2,3-dihydrofuran-5-acetate => 3-Oxoadipate. 2-Oxo-2,3-dihydrofuran-5-acetate + H2O <=> 3-Oxoadipate (R02991, EC 3.1.1.24). Catalysed by 3-oxoadipate enol-lactonase: MFUL124B02_41995, MFUL124B02_42275.
  Benzyl alcohol => Benzaldehyde. Benzyl alcohol + NAD+ <=> Benzaldehyde + NADH + H+ (R01763, EC 1.1.1.90). Catalysed by aryl-alcohol dehydrogenase: MFUL124B02_13810, MFUL124B02_26295.
  3-(3-Hydroxyphenyl)propanoic acid => 3-(2,3-Dihydroxyphenyl)propanoate. 3-(3-Hydroxyphenyl)propanoic acid + Oxygen + NADH + H+ <=> 3-(2,3-Dihydroxyphenyl)propanoate + H2O + NAD+ (R06786, EC 1.14.13.127). Catalysed by 3-(3-hydroxy-phenyl)propionate hydroxylase: MFUL124B02_23735, MFUL124B02_42305.
  Phenylpropanoate => cis-3-(Carboxy-ethyl)-3,5-cyclo-hexadiene-1,2-diol. Phenylpropanoate + Oxygen + NADH + H+ <=> cis-3-(Carboxy-ethyl)-3,5-cyclo-hexadiene-1,2-diol + NAD+ (R06782, EC 1.14.12.19). Catalysed by 3-phenylpropionate/trans-cinnamate dioxygenase ferredoxin component: MFUL124B02_17385.
  1-Hydroxymethylnaphthalene => 1-Naphthaldehyde. 1-Hydroxymethylnaphthalene + NAD+ <=> 1-Naphthaldehyde + NADH + H+ (R06917, EC 1.1.1.1). Catalysed by S-(hydroxymethyl)glutathione dehydrogenase / alcohol dehydrogenase: MFUL124B02_02340, MFUL124B02_20130; alcohol dehydrogenase, propanol-preferring: MFUL124B02_02730, MFUL124B02_21365.
  (2-Naphthyl)methanol => 2-Naphthaldehyde. (2-Naphthyl)methanol + NAD+ <=> 2-Naphthaldehyde + NADH + H+ (R06927, EC 1.1.1.1). Catalysed by S-(hydroxymethyl)glutathione dehydrogenase / alcohol dehydrogenase: MFUL124B02_02340, MFUL124B02_20130; alcohol dehydrogenase, propanol-preferring: MFUL124B02_02730, MFUL124B02_21365.

This pathway is Degradation of aromatic compounds - Myxococcus fulvus.
KEGG pathway mfb01220
Class: Pathway map
